RNA degradation - Brachyspira hyodysenteriae JR80
KEGG pathway bhyj03018
Organism: Brachyspira hyodysenteriae JR80 (Prokaryotes > Bacteria > Spirochaetota > Brachyspira)
The steps and any description are KEGG's general ones. This genome's genes are matched to them by orthology.
Only part of this genome's gene assignments is listed here.
Class: Genetic Information Processing > Folding, sorting and degradation

Genes
pfkA (JR80WH_002262): 6-phosphofructokinase 1 [K00850; EC 2.7.1.11]
pnp (JR80WH_000855): polyribonucleotide nucleotidyltransferase [K00962; EC 2.7.7.8]
eno (JR80WH_001705): enolase 1/2/3 [K01689; EC 4.2.1.11]
rho (JR80WH_001969): transcription termination factor Rho [K03628]
dnaK (JR80WH_000004): molecular chaperone DnaK [K04043]
groL (JR80WH_002627): chaperonin GroEL [K04077; EC 5.6.1.7]
rny (JR80WH_000844): ribonucrease Y [K18682; EC 3.1.-.-]
